# Biosynthesis of nucleotide sugars - Agrobacterium arsenijevicii
KEGG pathway aars01250
Organism: Agrobacterium arsenijevicii (Prokaryotes > Bacteria > Alphaproteobacteria > Agrobacterium)
The steps and any description are KEGG's general ones. This genome's genes are matched to them by orthology.
Only part of this genome's gene assignments is listed here.
Class: Pathway map

## UDP-MurNAc biosynthesis, Fru-6P => UDP-MurNAc (module M00995, complete in this genome)
1. D-Fructose 6-phosphate => D-Glucosamine 6-phosphate. Reaction R00768.
2. D-Glucosamine 6-phosphate => alpha-D-Glucosamine 1-phosphate. Reaction R02060.
3. alpha-D-Glucosamine 1-phosphate => N-Acetyl-alpha-D-glucosamine 1-phosphate. Acetyl-CoA + alpha-D-Glucosamine 1-phosphate <=> CoA + N-Acetyl-alpha-D-glucosamine 1-phosphate (R05332, EC 2.3.1.157). Catalysed by bifunctional UDP-N-acetylglucosamine pyrophosphorylase / glucosamine-1-phosphate N-acetyltransferase: glmU (AB1J11_007395).
4. N-Acetyl-alpha-D-glucosamine 1-phosphate => UDP-N-acetyl-alpha-D-glucosamine. UTP + N-Acetyl-alpha-D-glucosamine 1-phosphate <=> Diphosphate + UDP-N-acetyl-alpha-D-glucosamine (R00416, EC 2.7.7.23). Catalysed by bifunctional UDP-N-acetylglucosamine pyrophosphorylase / glucosamine-1-phosphate N-acetyltransferase: glmU.
5. UDP-N-acetyl-alpha-D-glucosamine => UDP-N-acetyl-3-(1-carboxyvinyl)-D-glucosamine. Phosphoenolpyruvate + UDP-N-acetyl-alpha-D-glucosamine <=> UDP-N-acetyl-3-(1-carboxyvinyl)-D-glucosamine + Orthophosphate (R00660, EC 2.5.1.7). Catalysed by UDP-N-acetylglucosamine 1-carboxyvinyltransferase: murA (AB1J11_000890).
6. UDP-N-acetyl-3-(1-carboxyvinyl)-D-glucosamine => UDP-N-acetylmuramate. Reaction R03191 or R03192.

## Further reactions
  dTDP-glucose => dTDP-4-oxo-6-deoxy-D-glucose. dTDP-glucose <=> dTDP-4-oxo-6-deoxy-D-glucose + H2O (R06513, EC 4.2.1.46). Catalysed by dTDP-glucose 4,6-dehydratase: rfbB (AB1J11_020390).
  GDP-mannose => GDP-4-dehydro-6-deoxy-D-mannose. GDP-mannose <=> GDP-4-dehydro-6-deoxy-D-mannose + H2O (R00888, EC 4.2.1.47). Catalysed by GDPmannose 4,6-dehydratase: gmd (AB1J11_022425).
  N-Acetylmuramate => N-Acetylmuramic acid alpha-1-phosphate. N-Acetylmuramate + ATP <=> N-Acetylmuramic acid alpha-1-phosphate + ADP (R11024, EC 2.7.1.221). Catalysed by N-acetylmuramate 1-kinase: tsaE (AB1J11_012710).
  UDP-D-xylose <=> UDP-L-arabinose. UDP-L-arabinose <=> UDP-D-xylose (R01473, EC 5.1.3.5). Catalysed by UDP-arabinose 4-epimerase: galE (AB1J11_016975).
  UDP-glucuronate <=> UDP-D-galacturonate (R01385, EC 5.1.3.6). Catalysed by UDP-glucuronate 4-epimerase: AB1J11_022615.
  UDP-glucose <=> UDP-alpha-D-galactose (R00291, EC 5.1.3.2). Catalysed by UDP-glucose 4-epimerase: galE (AB1J11_000845), galE (AB1J11_022530).
  D-Glucose 1-phosphate => ADP-glucose. ATP + D-Glucose 1-phosphate <=> Diphosphate + ADP-glucose (R00948, EC 2.7.7.27). Catalysed by glucose-1-phosphate adenylyltransferase: glgC (AB1J11_022940).
  N-Acetyl-D-glucosamine => N-Acetyl-alpha-D-glucosamine 1-phosphate. N-Acetyl-D-glucosamine + ATP <=> N-Acetyl-alpha-D-glucosamine 1-phosphate + ADP (R08968, EC 2.7.1.162, 2.7.1.-). Catalysed by N-acetylmuramate 1-kinase: tsaE.

## Modules complete in this genome
  UDP-GlcNAc biosynthesis, prokaryotes, Fru-6P => UDP-GlcNAc (M00909)
  UDP-MurNAc biosynthesis, Fru-6P => UDP-MurNAc (M00995)
  UDP-Xyl/L-Ara biosynthesis, UDP-Glc => UDP-Xyl => UDP-L-Ala (M00997)
  UDP-GlcA/GalA biosynthesis, UDP-Glc => UDP-GlcA => UDP-GalA (M00999)
